A KEGG organism pathway
Organism: Methylobacillus flagellatus (Prokaryotes > Bacteria > Betaproteobacteria > Methylobacillus)
Genes are placed on KEGG's reference pathway by orthology. The organism may not use every step.

Reactions
* Nitrite => Ammonia. Ammonia + 3 NAD+ + 2 H2O <=> Nitrite + 3 NADH + 3 H+ (R00787, EC 1.7.1.15). Catalysed by nitrite reductase (NADH) large subunit: Mfla_0319; nitrite reductase (NADH) small subunit: Mfla_0318.

This pathway is Nitrogen cycle - Methylobacillus flagellatus.
KEGG pathway mfa01310
Class: Pathway map
